SRR9205638.asm1 (Gibbons-Lab/2021_microbiome_course_data): Xenobiotic tolerance
Organism: an organism or community that the file does not name
11 reactions and 3 genes.
The model file names no subsystems; reactions are grouped by the subsystem or pathway that their identifiers have in BiGG, VMH, KEGG or MetaCyc, so a group may be only a fragment of its pathway.

1. TNT nitroreductase 4 Hydroxylamino 2 6 dinitrotoluene (TNTR1)
   H+ + 2 NADPH + 2 4 6 Trinitrotoluene → 4 Hydroxylamino 2 6 dinitrotoluene + H2O + 2 NADP+  (cytosol)
   Genes: k141_58_32

2. 2 4 6 dinitrotoluene meisenheimer dihydrideTNT derived hydroxylamines condensation (TNTHAC1)
   4 Hydroxylamino 2 6 dinitrotoluene + 2 4 6 trinitrotoluene Meisenheimer dihydride complex → N N bis 3 5 dinitrotolyl amine + H2O + Nitrite  (cytosol)
   Genes: none (spontaneous)

3. N N bis 3 5 dinitrotolyl  amine extrusion pump (DNTAep)
   N N bis 3 5 dinitrotolyl amine [cytosol] + H+ [periplasm] → N N bis 3 5 dinitrotolyl amine [extracellular space] + H+ [cytosol]
   Genes: k141_30_47 and k141_34_71

4. TNT nitroreductase 4 Hydroxylamino 2 6 dinitrotoluene (TNTR1x)
   H+ + 2 NADH + 2 4 6 Trinitrotoluene → 4 Hydroxylamino 2 6 dinitrotoluene + H2O + 2 NAD+  (cytosol)
   Genes: k141_58_32

5. TNT nitroreductase 2 Hydroxylamino 4 6 dinitrotoluene (TNTR2)
   H+ + 2 NADPH + 2 4 6 Trinitrotoluene → 2 Hydroxylamino 4 6 dinitrotoluene + H2O + 2 NADP+  (cytosol)
   Genes: k141_58_32

6. 2 4 6 dinitrotoluene meisenheimer dihydrideTNT derived hydroxylamines condensation (TNTHAC2)
   2 Hydroxylamino 4 6 dinitrotoluene + 2 4 6 trinitrotoluene Meisenheimer dihydride complex → N 2 methyl 3 5 dinitrophenyl 4 methyl 3 5 dinitroaniline + H2O + Nitrite  (cytosol)
   Genes: none (spontaneous)

7. N  2 methyl 3 5 dinitrophenyl  4 methyl 3 5 dinitroaniline extrusion pump (MDNTHAep)
   N 2 methyl 3 5 dinitrophenyl 4 methyl 3 5 dinitroaniline [cytosol] + H+ [periplasm] → N 2 methyl 3 5 dinitrophenyl 4 methyl 3 5 dinitroaniline [extracellular space] + H+ [cytosol]
   Genes: k141_30_47 and k141_34_71

8. TNT nitroreductase 2 Hydroxylamino 4 6 dinitrotoluene (TNTR2x)
   H+ + 2 NADH + 2 4 6 Trinitrotoluene → 2 Hydroxylamino 4 6 dinitrotoluene + H2O + 2 NAD+  (cytosol)
   Genes: k141_58_32

9. TNT nitroreductase Meisenheimer monohydride complex forming (TNTR3)
   H+ + NADPH + 2 2 4 6 Trinitrotoluene → NADP+ + 2 2 4 6 Trinitrotoluene Meisenheimer monohydride complex  (cytosol)

10. TNT nitroreductase Meisenheimer dihydride complex forming (TNTR4)
   H+ + NADPH + 2 2 4 6 Trinitrotoluene Meisenheimer monohydride complex → NADP+ + 2 2 4 6 trinitrotoluene Meisenheimer dihydride complex  (cytosol)

11. 2 4 6 trinitrotoluene extrusion pump (TNTep)
   H+ [periplasm] + 2 4 6 Trinitrotoluene [cytosol] → H+ [cytosol] + 2 4 6 Trinitrotoluene [extracellular space]
   Genes: k141_30_47 and k141_34_71

Genes: k141_30_47, k141_34_71, k141_58_32